Clostridium spiroforme DSM 1552 (cgj-tang/MAMBO_MCMC_run): Exchange and demand reactions
Organism: Thomasclavelia spiroformis DSM 1552
91 reactions.

Boundary reactions, extracellular, both ways: acetate; N-acetyl-D-glucosamine; D-alanine; L-alanine; L-arabinose; L-asparagine; L-aspartate(1-); Biotin; calcium(2+); cellobiose; L-cysteinylglycine; Chloride; Co2+; Cu2+; L-cysteine; Fe2+; Fe3+; Formate; D-Fructose; D-glucose; L-glutamine; L-glutamate(1-); Glycine; proton; Water; L-histidine; Hypoxanthine; L-isoleucine; potassium; L-leucine; L-lysinium(1+); Maltose; D-Mannose; L-methionine; L-Methionine Sulfoxide; magnesium; Mn2+; Sodium; Nicotinate; L-phenylalanine; hydrogenphosphate; (R)-Pantothenate; L-proline; Putrescine; Pyridoxal; Riboflavin; L-serine; sulfate; Spermidine; Sucrose; L-threonine; L-tyrosine; uracil; L-valine; Xanthine; Zinc.
Boundary reactions, extracellular, leaves the system: acetaldehyde; L-alanyl-L-aspartate; L-alanyl-L-glutamine; L-alanyl-L-glutamate; L-alanylglycine; L-alanyl-L-histidine; L-alanyl-L-leucine; L-alanyl-L-threonine; Arbutin; Cadmium; carbon dioxide; chromate; ethanol; Glycyl-L-asparagine; Glycyl-L-aspartate; Gly-Cys; Glycyl-L-glutamine; Glycyl-L-glutamate; Glycylleucine; Glycyl-L-methionine; Glycylphenylalanine; Glycylproline; Glycyl-L-tyrosine; Hg2+; (R)-lactate; (S)-lactate; D-Methionine; L-methionyl-L-alanine; L-methionine-R-sulfoxide; Ammonium; O2; Salicin; Succinate; Urea.
Boundary reactions, cytosol, leaves the system: Produced biomass.